enterobactin biosynthesis in an organism or community that the file does not name
Subsystem of UTI89 (PaulineGHG/aucomana), a genome-scale metabolic model of an organism or community that the file does not name. It holds 8 reactions and 8 genes.

- ATP + 2,3-dihydroxybenzoate + H+ → (2,3-dihydroxybenzoyl)adenylate + diphosphate in the cytosol. enterobactin synthetase component F, encoded by (UTI89_C0588) or (UTI89_C0596) or (UTI89_C2187) or (UTI89_C0597) or (UTI89_C0583).
- (2,3-dihydroxybenzoyl)adenylate + a holo-[EntB aryl-carrier protein] → AMP + H+ + a 2,3-dihydroxybenzoyl-[EntB aryl-carrier protein] in the cytosol. enterobactin synthetase component F, encoded by (UTI89_C2187) or (UTI89_C0588) or (UTI89_C0596) or (UTI89_C0597) or (UTI89_C0583).
- a 2,3-dihydroxybenzoyl-[EntB aryl-carrier protein] + a seryl-[EntF L-seryl-carrier protein] → a holo-[EntB aryl-carrier protein] + an N-(2,3-dihydroxybenzoyl)-seryl-[EntF L-seryl-carrier protein] + H+ in the cytosol. enterobactin synthetase component F, encoded by (UTI89_C0588) or (UTI89_C0596) or (UTI89_C2187) or (UTI89_C0583) or (UTI89_C0597).
- 3 an N-(2,3-dihydroxybenzoyl)-seryl-[EntF L-seryl-carrier protein] → enterobactin + 3 a holo-[EntF L-seryl-carrier protein] in the cytosol. enterobactin synthetase component F, encoded by (UTI89_C0588) or (UTI89_C0596) or (UTI89_C2187) or (UTI89_C0597) or (UTI89_C0583).
- a holo-[EntF L-seryl-carrier protein] + (L-seryl)adenylate → a seryl-[EntF L-seryl-carrier protein] + AMP + H+ in the cytosol. enterobactin synthetase component F, encoded by (UTI89_C0588) or (UTI89_C0596) or (UTI89_C2187) or (UTI89_C0583) or (UTI89_C0597).
- an apo-[EntB aryl-carrier protein] + CoA → a holo-[EntB aryl-carrier protein] + adenosine 3',5'-bisphosphate + H+ in the cytosol. holo-[acyl-carrier protein] synthase, encoded by (UTI89_C2884) or (UTI89_C0583) or (UTI89_C3991) or (UTI89_C4265).
- L-serine + ATP + H+ → (L-seryl)adenylate + diphosphate in the cytosol. enterobactin synthetase component F, encoded by (UTI89_C0588) or (UTI89_C0596) or (UTI89_C2187) or (UTI89_C0597) or (UTI89_C0583).
- an apo-[EntF L-seryl-carrier protein] + CoA → a holo-[EntF L-seryl-carrier protein] + adenosine 3',5'-bisphosphate + H+ in the cytosol. holo-[acyl-carrier protein] synthase, encoded by (UTI89_C2884) or (UTI89_C0583) or (UTI89_C3991) or (UTI89_C4265).

Genes: UTI89_C0588, UTI89_C0596, UTI89_C2187, UTI89_C0597, UTI89_C0583, UTI89_C2884, UTI89_C3991, UTI89_C4265